De Novo Triacylglycerol Biosynthesis TG(18:3(6Z,9Z,12Z)/20:0/22:2(13Z,16Z)) (SMP0024470, PW025345)

Organism: Homo sapiens
Category: Metabolic

Description:
A triglyceride (TG, triacylglycerol, TAG, or triacylglyceride) is an ester derived from glycerol and three fatty acids. Triglycerides are the main constituents of body fat in humans and other animals, as well as vegetable fat. They are also present in the blood to enable the bidirectional transference of adipose fat and blood glucose from the liver, and are a major component of human skin oils. (Wikipedia) De novo biosynthesis of triglycerides is also known as the phosphatidic acid pathway, and it is mainly associated with the liver and adipose tissue. All membrane-localized enzymes are coloured dark green in the image. First, dihydroxyacetone phosphate (or glycerone phosphate) from glycolysis is used by the cytosolic enzyme glycerol-3-phosphate dehydrogenase [NAD(+)] to synthesize sn-glycerol 3-phosphate. Second, the mitochondrial outer membrane enzyme glycerol-3-phosphate acyltransferase esterifies an acyl-group to the sn-1 position of sn-glycerol 3-phosphate to form 1-acyl-sn-glycerol 3-phosphate (lysophosphatidic acid or LPA). The next three steps are localized to the endoplasmic reticulum membrane. The enzyme 1-acyl-sn-glycerol-3-phosphate acyltransferase converts LPA into phosphatidic acid (1,2-diacyl-sn-glycerol 3-phosphate) by esterifying an acyl-group to the sn-2 position of the glycerol backbone. Next, magnesium-dependent phosphatidate phosphatase catalyzes the conversion of phosphatidic acid into diacylglycerol. Last, the enzyme diacylglycerol O-acyltransferase synthesizes triacylglycerol from diacylglycerol and a fatty acyl-CoA.

Reactions:
1. NADH + Dihydroxyacetone phosphate + Hydrogen Ion => NAD + Glycerol 3-phosphate; catalyst: Glycerol-3-phosphate dehydrogenase [NAD(+)], cytoplasmic (GPD1)
2. gamma-Linolenoyl-CoA + Glycerol 3-phosphate => Coenzyme A + LPA(18:3(6Z,9Z,12Z)/0:0); catalyst: Glycerol-3-phosphate acyltransferase 1, mitochondrial (GPAM)
3. Eicosanoyl-CoA + LPA(18:3(6Z,9Z,12Z)/0:0) => Coenzyme A + PA(18:3(6Z,9Z,12Z)/20:0); catalyst: 1-acyl-sn-glycerol-3-phosphate acyltransferase alpha (AGPAT1)
4. Water + PA(18:3(6Z,9Z,12Z)/20:0) => DG(18:3(6Z,9Z,12Z)/20:0/0:0) + Phosphate; catalyst: Phosphatidate phosphatase LPIN1 (LPIN1)
5. DG(18:3(6Z,9Z,12Z)/20:0/0:0) + Docosadienoyl-CoA => Coenzyme A + TG(18:3(6Z,9Z,12Z)/20:0/22:2(13Z,16Z)); catalyst: Diacylglycerol O-acyltransferase 1 (DGAT1)

Linked pathways:
Glycolysis via Dihydroxyacetone phosphate

Proteins:
Glycerol-3-phosphate acyltransferase 1, mitochondrial (GPAM, Q9HCL2); Glycerol-3-phosphate dehydrogenase [NAD(+)], cytoplasmic (GPD1, P21695); 1-acyl-sn-glycerol-3-phosphate acyltransferase alpha (AGPAT1, Q99943); Diacylglycerol O-acyltransferase 1 (DGAT1, O75907); Phosphatidate phosphatase LPIN1 (LPIN1, Q14693)

Metabolites:
Coenzyme A; DG(18:3(6Z,9Z,12Z)/20:0/0:0); Dihydroxyacetone phosphate; Docosadienoyl-CoA; Eicosanoyl-CoA; Glycerol 3-phosphate; Hydrogen Ion; LPA(18:3(6Z,9Z,12Z)/0:0); NAD; NADH; PA(18:3(6Z,9Z,12Z)/20:0); Phosphate; TG(18:3(6Z,9Z,12Z)/20:0/22:2(13Z,16Z)); Water; gamma-Linolenoyl-CoA

References:
PMID 18238778, PMID 21873652, PMID 16214399, PMID 8944226, PMID 24549054, PMID 7772607, PMID 14702039, PMID 17974005